One subsystem of EMBL GEMs Collinsella stercoris DSM 13279, a genome-scale metabolic model of Collinsella stercoris DSM 13279: 3 reactions and 1 gene.
The model file names no subsystems; reactions are grouped by the subsystem or pathway that their identifiers have in BiGG, VMH, KEGG or MetaCyc, so a group may be only a fragment of its pathway.

1. Fe-enterobactin transport via ton system (extracellular)
   Fe-enterobactin [extracellular space] + H+ [periplasm] => H+ [cytosol] + Fe-enterobactin [periplasm]

2. 4-hydroxyphenylacetate transport via diffusion (extracellular to periplasm)
   4-Hydroxyphenylacetate [extracellular space] <=> 4-Hydroxyphenylacetate [periplasm]
   Genes: NQ498_RS06850

3. Salmochelin S4 Fe III transport via ton system extracellular
   H+ [periplasm] + Salmochelin-S4-Fe-III [extracellular space] => H+ [cytosol] + Salmochelin-S4-Fe-III [periplasm]

Subsystem: Transport, Outer Membrane